Cardiolipin Biosynthesis CL(12:0/i-13:0/a-15:0/i-15:0) (SMP0193318)

Organism: Homo sapiens
Category: Metabolite Pathway / Metabolic

Description:
Cardiolipin (CL) is an important component of the inner mitochondrial membrane where it constitutes about 20% of the total lipid composition. It is essential for the optimal function of numerous enzymes that are involved in mitochondrial energy metabolism (Wikipedia). Cardiolipin biosynthesis occurs mainly in the mitochondria, but there also exists an alternative synthesis route for CDP-diacylglycerol that takes place in the endoplasmic reticulum. This second route may supplement this pathway. All membrane-localized enzymes are coloured dark green in the image. First, dihydroxyacetone phosphate (or glycerone phosphate) from glycolysis is used by the cytosolic enzyme glycerol-3-phosphate dehydrogenase [NAD(+)] to synthesize sn-glycerol 3-phosphate. Second, the mitochondrial outer membrane enzyme glycerol-3-phosphate acyltransferase esterifies an acyl-group to the sn-1 position of sn-glycerol 3-phosphate to form 1-acyl-sn-glycerol 3-phosphate (lysophosphatidic acid or LPA). Third, the enzyme 1-acyl-sn-glycerol-3-phosphate acyltransferase converts LPA into phosphatidic acid (PA or 1,2-diacyl-sn-glycerol 3-phosphate) by esterifying an acyl-group to the sn-2 position of the glycerol backbone. PA is then transferred to the inner mitochondrial membrane to continue cardiolipin synthesis. Fourth, magnesium-dependent phosphatidate cytidylyltransferase catalyzes the conversion of PA into CDP-diacylglycerol. Fifth, CDP-diacylglycerol--glycerol-3-phosphate 3-phosphatidyltransferase synthesizes phosphatidylglycerophosphate (PGP). Sixth, phosphatidylglycerophosphatase and protein-tyrosine phosphatase dephosphorylates PGP to form phosphatidylglycerol (PG). Last, cardiolipin synthase catalyzes the synthesis of cardiolipin by transferring a phosphatidyl group from a second CDP-diacylglycerol to PG. It requires a divalent metal cation cofactor.

Reactions among these elements:
1. Dihydroxyacetone phosphate + NADH => Glycerol 3-phosphate + NAD; catalysed by Glycerol-3-phosphate dehydrogenase [NAD(+)], cytoplasmic (GPD1)
2. Lauroyl-CoA + Glycerol 3-phosphate => Coenzyme A + LysoPA(12:0/0:0); catalysed by Glycerol-3-phosphate acyltransferase (GPAM), glycerol-3-phosphate acyltransferase

Proteins:
Glycerol-3-phosphate dehydrogenase [NAD(+)], cytoplasmic (GPD1, P21695); 1-Acyl-sn-glycerol-3-phosphate acyltransferase epsilon (AGPAT5, Q9NUQ2); Phosphatidate cytidylyltransferase 2 (CDS2, O95674); CDP-diacylglycerol--glycerol-3-phosphate 3-phosphatidyltransferase, mitochondrial (PGS1, Q32NB8); Phosphatidylglycerophosphatase and protein-tyrosine phosphatase 1 (PTPMT1, Q8WUK0); Cardiolipin synthase (CRLS1, Q9UJA2); Glycerol-3-phosphate acyltransferase

Genes in the diagram:
GPAM

Metabolites:
CDP-DG(a-15:0/i-15:0); Coenzyme A; Cytidine monophosphate; Cytidine triphosphate; Dihydroxyacetone phosphate; Glycerol 3-phosphate; Hydrogen Ion; Isotridecanoyl-CoA; Lauroyl-CoA; LysoPA(12:0/0:0); NAD; NADH; PG(16:0/16:0); Phosphate; Pyrophosphate; Water

References:
PMID 16678169, PMID 21173190, PMID 22409430, PMID 18238778, PMID 16460752, PMID 24549054, PMID 7772607, PMID 14702039, PMID 17974005